Histidine metabolism in Campylobacter iguaniorum
Subsystem of KBase model GCF_000736415.1, a genome-scale metabolic model of Campylobacter iguaniorum. It holds 10 reactions and 11 genes.
The model file names no subsystems; reactions are grouped by the subsystem or pathway that their identifiers have in BiGG, VMH, KEGG or MetaCyc, so a group may be only a fragment of its pathway.

reaction | equation | compartment | EC | gene rule | PMID
5-Amino-2-oxopentanoate:2-oxoglutarate aminotransferase | 2-Oxoglutarate + L-histidinol-phosphate ⇌ L-Glutamate + imidazole acetol-phosphate | cytosol | 2.6.1.9 | CIG1485E_RS01410 | -
1-(5-phospho-D-ribosyl)-ATP:diphosphate phospho-alpha-D-ribosyl-transferase | ATP + PRPP → PPi + H+ + Phosphoribosyl-ATP | cytosol | 2.4.2.17 | CIG1485E_RS05990 | -
Phosphoribosyl-ATP pyrophosphohydrolase | H2O + Phosphoribosyl-ATP → PPi + 2 H+ + Phosphoribosyl-AMP | cytosol | 3.6.1.31 | CIG1485E_RS01570 | -
1-(5-phospho-D-ribosyl)-AMP 1,6-hydrolase | H2O + Phosphoribosyl-AMP ⇌ phosphoribosylformiminoaicar-phosphate | cytosol | 3.5.4.19 | CIG1485E_RS01570 | -
N-(5'-Phospho-D-ribosylformimino)-5-amino-1- (5''-phospho-D-ribosyl)-4-imidazolecarboxamide ketol-isomerase | H+ + phosphoribosylformiminoaicar-phosphate ⇌ phosphoribulosylformimino-AICAR-phosphate | cytosol | 5.3.1.16 | CIG1485E_RS06820 | -
Imidazole-glycerol-3-phosphate synthase | L-Glutamine + phosphoribulosylformimino-AICAR-phosphate → L-Glutamate + 2 H+ + D-erythro-imidazol-glycerol-phosphate + AICAR | cytosol | 2.4.2.-, 4.1.3.-, 4.3.2.10 | CIG1485E_RS08550 and CIG1485E_RS00200 and CIG1485E_RS06825 and CIG1485E_RS00195 | -
D-erythro-1-(Imidazol-4-yl)glycerol 3-phosphate hydro-lyase | D-erythro-imidazol-glycerol-phosphate → H2O + imidazole acetol-phosphate | cytosol | 4.2.1.19 | CIG1485E_RS06165 | -
L-Histidinol-phosphate phosphohydrolase | H2O + L-histidinol-phosphate → Phosphate + L-Histidinol | cytosol | 3.1.3.15 | CIG1485E_RS03640 | -
L-Histidinol:NAD+ oxidoreductase | NAD + L-Histidinol ⇌ NADH + H+ + L-Histidinal | cytosol | 1.1.1.23 | CIG1485E_RS03320 | -
L-Histidinal:NAD+ oxidoreductase | H2O + NAD + L-Histidinal → NADH + 2 H+ + L-Histidine | cytosol | 1.1.1.23 | CIG1485E_RS03320 | -

Genes: CIG1485E_RS01410, CIG1485E_RS05990, CIG1485E_RS03640, CIG1485E_RS03320, CIG1485E_RS01570, CIG1485E_RS06820, CIG1485E_RS08550, CIG1485E_RS00200, CIG1485E_RS06825, CIG1485E_RS00195, CIG1485E_RS06165